ecModel_batch (SysBioChalmers/EnzymeConstrained_humanModels): Drug metabolism (part 1 of 6)
Organism: Homo sapiens
1076 reactions and 55 genes.

1. H2O2itr
   H2O2 [endoplasmic reticulum] → H2O2 [cytosol]

2. UDPRIBc
   H2O + NAD+ + UDP-glucuronate → CO2 + NADH + udp-ribose  (cytosol)

3. conjugation of oxypurinol to oxypurinol-1-riboside (OXYP1CONJ)
   oxypurinol + udp-ribose → H+ + UDP + oxypurinol-1-riboside  (cytosol)

4. release of oxypurinol-1-riboside into hepatic vein (OXYPR1tehv)
   oxypurinol-1-riboside [cytosol] → oxypurinol-1-riboside [extracellular]

5. release of oxypurinol-1-riboside into hepatic vein (reversible) (OXYPR1tehv_REV)
   oxypurinol-1-riboside [extracellular] → oxypurinol-1-riboside [cytosol]

6. conjugation of oxypurinol to oxypurinol-7-riboside (OXYP2CONJ)
   oxypurinol + udp-ribose → H+ + UDP + oxypurinol-7-riboside  (cytosol)

7. release of oxypurinol-7-riboside into hepatic vein (OXYPR7tehv)
   oxypurinol-7-riboside [cytosol] → oxypurinol-7-riboside [extracellular]

8. release of oxypurinol-7-riboside into hepatic vein (reversible) (OXYPR7tehv_REV)
   oxypurinol-7-riboside [extracellular] → oxypurinol-7-riboside [cytosol]

9. H2O2itr (reversible) (H2O2itr_REV)
   H2O2 [cytosol] → H2O2 [endoplasmic reticulum]

10. efflux of 12-hydroxy tacrolimus into intestinal lumen by ABC transporter (12HTACRtu)
   ATP [cytosol] + H2O [cytosol] + 12-HT or M-VI, 12-hydroxy tacrolimus [cytosol] → ADP [cytosol] + H+ [cytosol] + Pi [cytosol] + 12-HT or M-VI, 12-hydroxy tacrolimus [extracellular]

11. exit of 12-hydroxy tacrolimus into portal blood (reversible) (12HTACRtep_REV)
   12-HT or M-VI, 12-hydroxy tacrolimus [extracellular] → 12-HT or M-VI, 12-hydroxy tacrolimus [cytosol]

12. exit of 12-hydroxy tacrolimus into portal blood (12HTACRtep)
   12-HT or M-VI, 12-hydroxy tacrolimus [cytosol] → 12-HT or M-VI, 12-hydroxy tacrolimus [extracellular]

13. 12HTACRitr (reversible) (12HTACRitr_REV)
   12-HT or M-VI, 12-hydroxy tacrolimus [cytosol] → 12-HT or M-VI, 12-hydroxy tacrolimus [endoplasmic reticulum]

14. 12HTACRitr
   12-HT or M-VI, 12-hydroxy tacrolimus [endoplasmic reticulum] → 12-HT or M-VI, 12-hydroxy tacrolimus [cytosol]

15. demethylation of 13-O-desmethyl-tacrolimus to 13,31-O-Didesmethyl-tacrolimus in hepatocytes (1331TAALThr)
   H+ + SAH + 13-O-desmethyl tacrolimus, 13-DMT or M-I → SAM + 13,31-O-Didesmethyl-tacrolimus  (endoplasmic reticulum)

16. 13HTACRitr
   13,31-O-Didesmethyl-tacrolimus [endoplasmic reticulum] → 13,31-O-Didesmethyl-tacrolimus [cytosol]

17. efflux of 13,31-O-Didesmethyl-tacrolimus into bile (1331TACRteb)
   ATP [cytosol] + H2O [cytosol] + 13,31-O-Didesmethyl-tacrolimus [cytosol] → ADP [cytosol] + H+ [cytosol] + Pi [cytosol] + 13,31-O-Didesmethyl-tacrolimus [extracellular]

18. exit of 13,31-O-Didesmethyl-tacrolimus into hepatic vein (1331TACRtev)
   13,31-O-Didesmethyl-tacrolimus [cytosol] → 13,31-O-Didesmethyl-tacrolimus [extracellular]

19. 13HTACRitr (reversible) (13HTACRitr_REV)
   13,31-O-Didesmethyl-tacrolimus [cytosol] → 13,31-O-Didesmethyl-tacrolimus [endoplasmic reticulum]

20. demethylation of 31-O-desmethyl-tacrolimus to 13,31-O-Didesmethyl-tacrolimus in hepatocytes (1331TACRhr)
   H+ + SAH + 31-DMT or M-II, 31-O-desmethyl tacrolimus → SAM + 13,31-O-Didesmethyl-tacrolimus  (endoplasmic reticulum)

21. demthylation of tacrolimus to 13-O-desmethyl tacrolimus in hepatocytes (13DMThr)
   H+ + SAH + Tacrolimus → SAM + 13-O-desmethyl tacrolimus, 13-DMT or M-I  (endoplasmic reticulum)

22. demthylation of 13-O-desmethyl tacrolimus to 13,15-O-didesmethyl tacrolimus in hepatocytes (1513DTACRhr)
   H+ + SAH + 13-O-desmethyl tacrolimus, 13-DMT or M-I → SAM + 13,15-O-didesmethyl tacrolimus  (endoplasmic reticulum)

23. 1513TACRitr
   13,15-O-didesmethyl tacrolimus [endoplasmic reticulum] → 13,15-O-didesmethyl tacrolimus [cytosol]

24. efflux of 13,15-O-didesmethyl tacrolimus into intestinal lumen by ABC transporter (1513TACRtu)
   ATP [cytosol] + H2O [cytosol] + 13,15-O-didesmethyl tacrolimus [cytosol] → ADP [cytosol] + H+ [cytosol] + Pi [cytosol] + 13,15-O-didesmethyl tacrolimus [extracellular]

25. exit of 13,15-O-didesmethyl tacrolimus into portal blood (reversible) (1513TACRtep_REV)
   13,15-O-didesmethyl tacrolimus [extracellular] → 13,15-O-didesmethyl tacrolimus [cytosol]

26. exit of 13,15-O-didesmethyl tacrolimus into portal blood (1513TACRtep)
   13,15-O-didesmethyl tacrolimus [cytosol] → 13,15-O-didesmethyl tacrolimus [extracellular]

27. 1513TACRitr (reversible) (1513TACRitr_REV)
   13,15-O-didesmethyl tacrolimus [cytosol] → 13,15-O-didesmethyl tacrolimus [endoplasmic reticulum]

28. 13DMTitr
   13-O-desmethyl tacrolimus, 13-DMT or M-I [endoplasmic reticulum] → 13-O-desmethyl tacrolimus, 13-DMT or M-I [cytosol]

29. efflux of 13-O-desmethyl tacrolimus into intestinal lumen by ABC transporter (13DMTtu)
   ATP [cytosol] + H2O [cytosol] + 13-O-desmethyl tacrolimus, 13-DMT or M-I [cytosol] → ADP [cytosol] + H+ [cytosol] + Pi [cytosol] + 13-O-desmethyl tacrolimus, 13-DMT or M-I [extracellular]

30. exit of 13-O-desmethyl tacrolimus into portal blood (reversible) (13DMTtep_REV)
   13-O-desmethyl tacrolimus, 13-DMT or M-I [extracellular] → 13-O-desmethyl tacrolimus, 13-DMT or M-I [cytosol]

31. exit of 13-O-desmethyl tacrolimus into portal blood (13DMTtep)
   13-O-desmethyl tacrolimus, 13-DMT or M-I [cytosol] → 13-O-desmethyl tacrolimus, 13-DMT or M-I [extracellular]

32. 13DMTitr (reversible) (13DMTitr_REV)
   13-O-desmethyl tacrolimus, 13-DMT or M-I [cytosol] → 13-O-desmethyl tacrolimus, 13-DMT or M-I [endoplasmic reticulum]

33. efflux of 1,4-Dihydroxy-midazolam into hepatic vein (14MDZtev)
   1,4-Dihydroxy-midazolam [cytosol] → 1,4-Dihydroxy-midazolam [extracellular]

34. efflux of 1,4-Dihydroxy-midazolam into hepatic vein (reversible) (14MDZtev_REV)
   1,4-Dihydroxy-midazolam [extracellular] → 1,4-Dihydroxy-midazolam [cytosol]

35. 14HMDZitr (reversible) (14HMDZitr_REV)
   1,4-Dihydroxy-midazolam [cytosol] → 1,4-Dihydroxy-midazolam [endoplasmic reticulum]

36. 14HMDZitr
   1,4-Dihydroxy-midazolam [endoplasmic reticulum] → 1,4-Dihydroxy-midazolam [cytosol]

37. demthylation of 15-O-desmethyl tacrolimus to 13,15-O-didesmethyl tacrolimus in hepatocytes (1513DTALThr)
   H+ + SAH + 15-DMT or M-III, 15-O-desmethyl tacrolimus → SAM + 13,15-O-didesmethyl tacrolimus  (endoplasmic reticulum)

38. demethylation of 15-O-desmethyl tacrolimus to 15, 31-O-Didesmethyl-tacrolimus in hepatocytes (1531TACRhr)
   H+ + SAH + 15-DMT or M-III, 15-O-desmethyl tacrolimus → SAM + 15,31-O-Didesmethyl-tacrolimus  (endoplasmic reticulum)

39. 1531TACRitr
   15,31-O-Didesmethyl-tacrolimus [endoplasmic reticulum] → 15,31-O-Didesmethyl-tacrolimus [cytosol]

40. efflux of 15, 31-O-Didesmethyl-tacrolimus into bile (1531TACRteb)
   ATP [cytosol] + H2O [cytosol] + 15,31-O-Didesmethyl-tacrolimus [cytosol] → ADP [cytosol] + H+ [cytosol] + Pi [cytosol] + 15,31-O-Didesmethyl-tacrolimus [extracellular]

41. exit of 15, 31-O-Didesmethyl-tacrolimus into hepatic vein (1531TACRtev)
   15,31-O-Didesmethyl-tacrolimus [cytosol] → 15,31-O-Didesmethyl-tacrolimus [extracellular]

42. 1531TACRitr (reversible) (1531TACRitr_REV)
   15,31-O-Didesmethyl-tacrolimus [cytosol] → 15,31-O-Didesmethyl-tacrolimus [endoplasmic reticulum]

43. demethylation of 31-O-desmethyl tacrolimus to 15, 31-O-Didesmethyl-tacrolimus in hepatocytes (1531TALThr)
   H+ + SAH + 31-DMT or M-II, 31-O-desmethyl tacrolimus → SAM + 15,31-O-Didesmethyl-tacrolimus  (endoplasmic reticulum)

44. demethylation of tacrolimus to 15-O-desmethyl tacrolimus in hepatocytes (15DMThr)
   H+ + SAH + Tacrolimus → SAM + 15-DMT or M-III, 15-O-desmethyl tacrolimus  (endoplasmic reticulum)

45. 15DMTitr
   15-DMT or M-III, 15-O-desmethyl tacrolimus [endoplasmic reticulum] → 15-DMT or M-III, 15-O-desmethyl tacrolimus [cytosol]

46. efflux of 15-O-desmethyl tacrolimus into intestinal lumen by ABC transporter (15DMTtu)
   ATP [cytosol] + H2O [cytosol] + 15-DMT or M-III, 15-O-desmethyl tacrolimus [cytosol] → ADP [cytosol] + H+ [cytosol] + Pi [cytosol] + 15-DMT or M-III, 15-O-desmethyl tacrolimus [extracellular]

47. exit of 15-O-desmethyl tacrolimus into portal blood (reversible) (15DMTtep_REV)
   15-DMT or M-III, 15-O-desmethyl tacrolimus [extracellular] → 15-DMT or M-III, 15-O-desmethyl tacrolimus [cytosol]

48. exit of 15-O-desmethyl tacrolimus into portal blood (15DMTtep)
   15-DMT or M-III, 15-O-desmethyl tacrolimus [cytosol] → 15-DMT or M-III, 15-O-desmethyl tacrolimus [extracellular]

49. 15DMTitr (reversible) (15DMTitr_REV)
   15-DMT or M-III, 15-O-desmethyl tacrolimus [cytosol] → 15-DMT or M-III, 15-O-desmethyl tacrolimus [endoplasmic reticulum]

50. release of 1-hydroxy S-ibuprofen-glucuronide into hepatic vein (1HIBUPGLUC_Sthv)
   1-hydroxy S-ibuprofen-glucuronide [cytosol] → 1-hydroxy S-ibuprofen-glucuronide [extracellular]

51. release of 1-hydroxy S-ibuprofen-glucuronide into hepatic vein (reversible) (1HIBUPGLUC_Sthv_REV)
   1-hydroxy S-ibuprofen-glucuronide [extracellular] → 1-hydroxy S-ibuprofen-glucuronide [cytosol]

52. 1HIBUPGLUitr (reversible) (1HIBUPGLUitr_REV)
   1-hydroxy S-ibuprofen-glucuronide [cytosol] → 1-hydroxy S-ibuprofen-glucuronide [endoplasmic reticulum]

53. 1HIBUPGLUitr
   1-hydroxy S-ibuprofen-glucuronide [endoplasmic reticulum] → 1-hydroxy S-ibuprofen-glucuronide [cytosol]

54. release of 1-hydroxy-ibuprofen into hepatic vein (1HIBUP_Sthv)
   1-hydroxy S-ibuprofen [cytosol] → 1-hydroxy S-ibuprofen [extracellular]

55. release of 1-hydroxy-ibuprofen into hepatic vein (reversible) (1HIBUP_Sthv_REV)
   1-hydroxy S-ibuprofen [extracellular] → 1-hydroxy S-ibuprofen [cytosol]

56. 1HIBUP_Sitr (reversible) (1HIBUP_Sitr_REV)
   1-hydroxy S-ibuprofen [cytosol] → 1-hydroxy S-ibuprofen [endoplasmic reticulum]

57. 1HIBUP Sitr (1HIBUP_Sitr)
   1-hydroxy S-ibuprofen [endoplasmic reticulum] → 1-hydroxy S-ibuprofen [cytosol]

58. glucuronidation of 1-hydroxy ibuprofen (arm) (arm_1HIBUP_SGLUhep)
   UDP-glucuronate + 1-hydroxy S-ibuprofen → pmet_1HIBUP_SGLUhep  (endoplasmic reticulum)
   Genes: UGT2B7 or UGT1A9 or UGT1A3

59. glucuronidation of 1-hydroxy ibuprofen (No1) (1HIBUP_SGLUhepNo1)
   1.9399e-07 prot_P16662 [extracellular] + pmet_1HIBUP_SGLUhep [endoplasmic reticulum] → UDP [endoplasmic reticulum] + 1-hydroxy S-ibuprofen-glucuronide [endoplasmic reticulum]
   Genes: UGT2B7

60. glucuronidation of 1-hydroxy ibuprofen (No2) (1HIBUP_SGLUhepNo2)
   1.9399e-07 prot_O60656 [extracellular] + pmet_1HIBUP_SGLUhep [endoplasmic reticulum] → UDP [endoplasmic reticulum] + 1-hydroxy S-ibuprofen-glucuronide [endoplasmic reticulum]
   Genes: UGT1A9

61. glucuronidation of 1-hydroxy ibuprofen (No3) (1HIBUP_SGLUhepNo3)
   1.9399e-07 prot_P35503 [extracellular] + pmet_1HIBUP_SGLUhep [endoplasmic reticulum] → UDP [endoplasmic reticulum] + 1-hydroxy S-ibuprofen-glucuronide [endoplasmic reticulum]
   Genes: UGT1A3

62. uptake of 1-OH-midazolam-glucuronide into hepatocytes (1HMDZGLUChc)
   1'-OH-midazolam-glucuronide [extracellular] → 1'-OH-midazolam-glucuronide [cytosol]

63. uptake of 1-OH-midazolam-glucuronide into hepatocytes (reversible) (1HMDZGLUChc_REV)
   1'-OH-midazolam-glucuronide [cytosol] → 1'-OH-midazolam-glucuronide [extracellular]

64. 1HMDGLUCitr (reversible) (1HMDGLUCitr_REV)
   1'-OH-midazolam-glucuronide [cytosol] → 1'-OH-midazolam-glucuronide [endoplasmic reticulum]

65. 1HMDGLUCitr
   1'-OH-midazolam-glucuronide [endoplasmic reticulum] → 1'-OH-midazolam-glucuronide [cytosol]

66. efflux of 1-OH-midazolam into portal blood (1OHMDZtep)
   1'-OH-midazolam [cytosol] → 1'-OH-midazolam [extracellular]

67. efflux of 1-OH-midazolam into portal blood (reversible) (1OHMDZtep_REV)
   1'-OH-midazolam [extracellular] → 1'-OH-midazolam [cytosol]

68. 1OHMDZitr (reversible) (1OHMDZitr_REV)
   1'-OH-midazolam [cytosol] → 1'-OH-midazolam [endoplasmic reticulum]

69. 1OHMDZitr
   1'-OH-midazolam [endoplasmic reticulum] → 1'-OH-midazolam [cytosol]

70. oxidation of 1-OH-midazolam to 1,4-Dihydroxy-midazolam in hepatocytes (arm) (arm_14HMDZhr)
   H+ + NADPH + O2 + 1'-OH-midazolam → pmet_14HMDZhr  (endoplasmic reticulum)
   Genes: CYP3A5 or CYP3A4

71. oxidation of 1-OH-midazolam to 1,4-Dihydroxy-midazolam in hepatocytes (No1) (14HMDZhrNo1)
   2.1786e-05 prot_P20815 [extracellular] + pmet_14HMDZhr [endoplasmic reticulum] → H2O [endoplasmic reticulum] + NADP+ [endoplasmic reticulum] + 1,4-Dihydroxy-midazolam [endoplasmic reticulum]
   Genes: CYP3A5

72. oxidation of 1-OH-midazolam to 1,4-Dihydroxy-midazolam in hepatocytes (No2) (14HMDZhrNo2)
   2.1786e-05 prot_P08684 [extracellular] + pmet_14HMDZhr [endoplasmic reticulum] → H2O [endoplasmic reticulum] + NADP+ [endoplasmic reticulum] + 1,4-Dihydroxy-midazolam [endoplasmic reticulum]
   Genes: CYP3A4

73. glucuronidation of 1-OH-midazolam in enterocytes (arm) (arm_1HMDGLUChr)
   UDP-glucuronate + 1'-OH-midazolam → pmet_1HMDGLUChr  (endoplasmic reticulum)
   Genes: UGT2B4 or UGT2B7 or UGT1A4

74. glucuronidation of 1-OH-midazolam in enterocytes (No1) (1HMDGLUChrNo1)
   1.9399e-07 prot_P06133 [extracellular] + pmet_1HMDGLUChr [endoplasmic reticulum] → H+ [endoplasmic reticulum] + UDP [endoplasmic reticulum] + 1'-OH-midazolam-glucuronide [endoplasmic reticulum]
   Genes: UGT2B4

75. glucuronidation of 1-OH-midazolam in enterocytes (No2) (1HMDGLUChrNo2)
   1.9399e-07 prot_P16662 [extracellular] + pmet_1HMDGLUChr [endoplasmic reticulum] → H+ [endoplasmic reticulum] + UDP [endoplasmic reticulum] + 1'-OH-midazolam-glucuronide [endoplasmic reticulum]
   Genes: UGT2B7

76. glucuronidation of 1-OH-midazolam in enterocytes (No3) (1HMDGLUChrNo3)
   1.9399e-07 prot_P22310 [extracellular] + pmet_1HMDGLUChr [endoplasmic reticulum] → H+ [endoplasmic reticulum] + UDP [endoplasmic reticulum] + 1'-OH-midazolam-glucuronide [endoplasmic reticulum]
   Genes: UGT1A4

77. conversion of 2-hydroxy-atorvastatin-acid to its lactone form in hepatocytes (2HATVLAChc)
   ATP + 2-hydroxy-atorvastatin-acid / ortho-hydroxy-atorvastatin acid → AMP + PPi + 2-hydroxy-atorvastatin-lactone / ortho-hydroxy-atorvastatin lactone  (cytosol)

78. efflux of 2-hydroxy-atorvastatin-lactone into portal blood (2HATVLACtep)
   2-hydroxy-atorvastatin-lactone / ortho-hydroxy-atorvastatin lactone [cytosol] → 2-hydroxy-atorvastatin-lactone / ortho-hydroxy-atorvastatin lactone [extracellular]

79. uptake of 2-hydroxy-atorvastatin-lactone into hepatocytes (2HATVLACthc)
   HCO3- [cytosol] + 2-hydroxy-atorvastatin-lactone / ortho-hydroxy-atorvastatin lactone [extracellular] → HCO3- [extracellular] + 2-hydroxy-atorvastatin-lactone / ortho-hydroxy-atorvastatin lactone [cytosol]
   Genes: SLCO1B1 or SLCO2B1

80. uptake of 2-hydroxy-atorvastatin-lactone into hepatocytes (reversible) (2HATVLACthc_REV)
   HCO3- [extracellular] + 2-hydroxy-atorvastatin-lactone / ortho-hydroxy-atorvastatin lactone [cytosol] → HCO3- [cytosol] + 2-hydroxy-atorvastatin-lactone / ortho-hydroxy-atorvastatin lactone [extracellular]
   Genes: SLCO1B1 or SLCO2B1

81. efflux of 2-hydroxy-atorvastatin-lactone into portal blood (reversible) (2HATVLACtep_REV)
   2-hydroxy-atorvastatin-lactone / ortho-hydroxy-atorvastatin lactone [extracellular] → 2-hydroxy-atorvastatin-lactone / ortho-hydroxy-atorvastatin lactone [cytosol]

82. conversion of 2-hydroxy-atorvastatin-lactone to its acid form in hepatocytes (No1) (2HATVACIDhcNo1)
   H2O [cytosol] + 2-hydroxy-atorvastatin-lactone / ortho-hydroxy-atorvastatin lactone [cytosol] + 2.2011e-08 prot_Q15166 [extracellular] → H+ [cytosol] + 2-hydroxy-atorvastatin-acid / ortho-hydroxy-atorvastatin acid [cytosol]
   Genes: PON3

83. efflux of 2-hydroxy-atorvastatin-acid into portal blood (2HATVACIDtep)
   2-hydroxy-atorvastatin-acid / ortho-hydroxy-atorvastatin acid [cytosol] → 2-hydroxy-atorvastatin-acid / ortho-hydroxy-atorvastatin acid [extracellular]

84. uptake of 2-hydroxy-atorvastatin-acid into hepatocytes (2HATVACIDthc)
   HCO3- [cytosol] + 2-hydroxy-atorvastatin-acid / ortho-hydroxy-atorvastatin acid [extracellular] → HCO3- [extracellular] + 2-hydroxy-atorvastatin-acid / ortho-hydroxy-atorvastatin acid [cytosol]
   Genes: SLCO1B1 or SLCO2B1

85. uptake of 2-hydroxy-atorvastatin-acid into hepatocytes (reversible) (2HATVACIDthc_REV)
   HCO3- [extracellular] + 2-hydroxy-atorvastatin-acid / ortho-hydroxy-atorvastatin acid [cytosol] → HCO3- [cytosol] + 2-hydroxy-atorvastatin-acid / ortho-hydroxy-atorvastatin acid [extracellular]
   Genes: SLCO1B1 or SLCO2B1

86. efflux of 2-hydroxy-atorvastatin-acid into portal blood (reversible) (2HATVACIDtep_REV)
   2-hydroxy-atorvastatin-acid / ortho-hydroxy-atorvastatin acid [extracellular] → 2-hydroxy-atorvastatin-acid / ortho-hydroxy-atorvastatin acid [cytosol]

87. 2HATVACIDitr (reversible) (2HATVACIDitr_REV)
   2-hydroxy-atorvastatin-acid / ortho-hydroxy-atorvastatin acid [cytosol] → 2-hydroxy-atorvastatin-acid / ortho-hydroxy-atorvastatin acid [endoplasmic reticulum]

88. 2HATVACIDitr
   2-hydroxy-atorvastatin-acid / ortho-hydroxy-atorvastatin acid [endoplasmic reticulum] → 2-hydroxy-atorvastatin-acid / ortho-hydroxy-atorvastatin acid [cytosol]

89. efflux of 2-hydroxy-atorvastatin-acid into bile (arm) (arm_2HATVACIDteb)
   ATP + H2O + 2-hydroxy-atorvastatin-acid / ortho-hydroxy-atorvastatin acid → pmet_2HATVACIDteb  (cytosol)
   Genes: ABCC2 or ABCB1

90. efflux of 2-hydroxy-atorvastatin-acid into bile (No1) (2HATVACIDtebNo1)
   9.4162e-05 prot_Q92887 [extracellular] + pmet_2HATVACIDteb [cytosol] → ADP [cytosol] + H+ [cytosol] + Pi [cytosol] + 2-hydroxy-atorvastatin-acid / ortho-hydroxy-atorvastatin acid [extracellular]
   Genes: ABCC2

91. efflux of 2-hydroxy-atorvastatin-acid into bile (No2) (2HATVACIDtebNo2)
   9.4162e-05 prot_P08183 [extracellular] + pmet_2HATVACIDteb [cytosol] → ADP [cytosol] + H+ [cytosol] + Pi [cytosol] + 2-hydroxy-atorvastatin-acid / ortho-hydroxy-atorvastatin acid [extracellular]
   Genes: ABCB1

92. glucuronidation of 2-hydroxy-atorvastatin-acid in hepatocytes (arm) (arm_2HATVACIDGLUChr)
   UDP-glucuronate + 2-hydroxy-atorvastatin-acid / ortho-hydroxy-atorvastatin acid → pmet_2HATVACIDGLUChr  (endoplasmic reticulum)
   Genes: UGT1A3 or UGT1A4

93. glucuronidation of 2-hydroxy-atorvastatin-acid in hepatocytes (No1) (2HATVACIDGLUChrNo1)
   1.9399e-07 prot_P35503 [extracellular] + pmet_2HATVACIDGLUChr [endoplasmic reticulum] → UDP [endoplasmic reticulum] + 2-hydroxy-atorvastatin-acyl-glucuronide [endoplasmic reticulum]
   Genes: UGT1A3

94. 2HATVACIDGLUCitr
   2-hydroxy-atorvastatin-acyl-glucuronide [endoplasmic reticulum] → 2-hydroxy-atorvastatin-acyl-glucuronide [cytosol]

95. 2HATVACIDGLUCitr (reversible) (2HATVACIDGLUCitr_REV)
   2-hydroxy-atorvastatin-acyl-glucuronide [cytosol] → 2-hydroxy-atorvastatin-acyl-glucuronide [endoplasmic reticulum]

96. efflux of 2-hydroxy-atorvastatin-acyl-glucuronide into bile (arm) (arm_2HATVACIDGLUCteb)
   ATP + H2O + 2-hydroxy-atorvastatin-acyl-glucuronide → pmet_2HATVACIDGLUCteb  (cytosol)
   Genes: ABCC2 or ABCB1

97. efflux of 2-hydroxy-atorvastatin-acyl-glucuronide into bile (No1) (2HATVACIDGLUCtebNo1)
   9.4162e-05 prot_Q92887 [extracellular] + pmet_2HATVACIDGLUCteb [cytosol] → ADP [cytosol] + H+ [cytosol] + Pi [cytosol] + 2-hydroxy-atorvastatin-acyl-glucuronide [extracellular]
   Genes: ABCC2

98. efflux of 2-hydroxy-atorvastatin-acyl-glucuronide into bile (No2) (2HATVACIDGLUCtebNo2)
   9.4162e-05 prot_P08183 [extracellular] + pmet_2HATVACIDGLUCteb [cytosol] → ADP [cytosol] + H+ [cytosol] + Pi [cytosol] + 2-hydroxy-atorvastatin-acyl-glucuronide [extracellular]
   Genes: ABCB1

99. glucuronidation of 2-hydroxy-atorvastatin-acid in hepatocytes (No2) (2HATVACIDGLUChrNo2)
   1.9399e-07 prot_P22310 [extracellular] + pmet_2HATVACIDGLUChr [endoplasmic reticulum] → UDP [endoplasmic reticulum] + 2-hydroxy-atorvastatin-acyl-glucuronide [endoplasmic reticulum]
   Genes: UGT1A4

100. uptake of 3-alpha-5-beta-dihydroxy pravastatin by hepatocytes (35DHPVSthc)
   HCO3- [cytosol] + 3'-alpha,5'beta-dihydroxy-pravastatin / 3'-alpha5'beta6'beta-trihydroxy pravastatin [extracellular] → HCO3- [extracellular] + 3'-alpha,5'beta-dihydroxy-pravastatin / 3'-alpha5'beta6'beta-trihydroxy pravastatin [cytosol]
   Genes: SLCO1B1 or SLCO2B1

101. 3-alpha-5-beta-dihydroxy pravastatin exit into portal blood (35DHPVStep)
   3'-alpha,5'beta-dihydroxy-pravastatin / 3'-alpha5'beta6'beta-trihydroxy pravastatin [cytosol] → 3'-alpha,5'beta-dihydroxy-pravastatin / 3'-alpha5'beta6'beta-trihydroxy pravastatin [extracellular]

102. 3-alpha-5-beta-dihydroxy pravastatin exit into portal blood (reversible) (35DHPVStep_REV)
   3'-alpha,5'beta-dihydroxy-pravastatin / 3'-alpha5'beta6'beta-trihydroxy pravastatin [extracellular] → 3'-alpha,5'beta-dihydroxy-pravastatin / 3'-alpha5'beta6'beta-trihydroxy pravastatin [cytosol]

103. uptake of 3-alpha-5-beta-dihydroxy pravastatin by hepatocytes (reversible) (35DHPVSthc_REV)
   HCO3- [extracellular] + 3'-alpha,5'beta-dihydroxy-pravastatin / 3'-alpha5'beta6'beta-trihydroxy pravastatin [cytosol] → HCO3- [cytosol] + 3'-alpha,5'beta-dihydroxy-pravastatin / 3'-alpha5'beta6'beta-trihydroxy pravastatin [extracellular]
   Genes: SLCO1B1 or SLCO2B1

104. uptake of 3-hydroxy pravastatin by hepatocytes (3HPVSthc)
   HCO3- [cytosol] + 3'-S-hydroxy-pravastatin [extracellular] → HCO3- [extracellular] + 3'-S-hydroxy-pravastatin [cytosol]
   Genes: SLCO1B1 or SLCO2B1

105. efflux of 3-S-hydroxy-pravastatin into bile (3HPVSteb)
   ATP [cytosol] + H2O [cytosol] + 3'-S-hydroxy-pravastatin [cytosol] → ADP [cytosol] + H+ [cytosol] + Pi [cytosol] + 3'-S-hydroxy-pravastatin [extracellular]
   Genes: ABCC2 or ABCB11 or ABCG2

106. 3-hydroxy pravastatin exit into portal blood (reversible) (3HPVStep_REV)
   3'-S-hydroxy-pravastatin [extracellular] → 3'-S-hydroxy-pravastatin [cytosol]

107. 3-hydroxy pravastatin exit into portal blood (3HPVStep)
   3'-S-hydroxy-pravastatin [cytosol] → 3'-S-hydroxy-pravastatin [extracellular]

108. 3HPVSCOAhc
   ATP + CoA + 3'-S-hydroxy-pravastatin → AMP + PPi + 3'-S-hydroxy-pravastatin-CoA  (cytosol)

109. 3HPVSCOAitx
   3'-S-hydroxy-pravastatin-CoA [cytosol] → 3'-S-hydroxy-pravastatin-CoA [peroxisome]

110. 3HPVSCOAitx (reversible) (3HPVSCOAitx_REV)
   3'-S-hydroxy-pravastatin-CoA [peroxisome] → 3'-S-hydroxy-pravastatin-CoA [cytosol]

111. 3HPVSCOAitm (reversible) (3HPVSCOAitm_REV)
   3'-S-hydroxy-pravastatin-CoA [cytosol] → 3'-S-hydroxy-pravastatin-CoA [mitochondria]

112. 3HPVSCOAitm
   3'-S-hydroxy-pravastatin-CoA [mitochondria] → 3'-S-hydroxy-pravastatin-CoA [cytosol]

113. beta oxidation of 3-S-hydroxy-pravastatin-CoA to tatranor-CoA derivative in hepatocytes, mitochondria (arm) (arm_3HPVSTETCOAhcm)
   2 CoA + 2 FAD + 2 H2O + 2 NAD+ + 3'-S-hydroxy-pravastatin-CoA → pmet_3HPVSTETCOAhcm  (mitochondria)
   Genes: ACADVL or HADHA or HADHB

114. beta oxidation of 3-S-hydroxy-pravastatin-CoA to tatranor-CoA derivative in hepatocytes, mitochondria (No1) (3HPVSTETCOAhcmNo1)
   6.825e-06 prot_P49748 [extracellular] + pmet_3HPVSTETCOAhcm [mitochondria] → 2 acetyl-CoA [mitochondria] + 2 FADH2 [mitochondria] + 2 H+ [mitochondria] + 2 NADH [mitochondria] + O2 [mitochondria] + 3'-S-hydroxy-pravastatin-tetranor-CoA [mitochondria]
   Genes: ACADVL

115. 3HPVSTETCOAitm
   3'-S-hydroxy-pravastatin-tetranor-CoA [mitochondria] → 3'-S-hydroxy-pravastatin-tetranor-CoA [cytosol]

116. 3HPVSTEThc
   H2O + 3'-S-hydroxy-pravastatin-tetranor-CoA → CoA + H+ + 3'-S-hydroxy-pravastatin-tetranor  (cytosol)

117. efflux of 3-S-hydroxy-pravastatin-tetranor into bile (3HPVSTETteb)
   ATP [cytosol] + H2O [cytosol] + 3'-S-hydroxy-pravastatin-tetranor [cytosol] → ADP [cytosol] + H+ [cytosol] + Pi [cytosol] + 3'-S-hydroxy-pravastatin-tetranor [extracellular]
   Genes: ABCC2 or ABCB11 or ABCG2

118. exit of 3-S-hydroxy-pravastatin-tetranor into hepatic vein (reversible) (3HPVSTETtev_REV)
   3'-S-hydroxy-pravastatin-tetranor [extracellular] → 3'-S-hydroxy-pravastatin-tetranor [cytosol]

119. exit of 3-S-hydroxy-pravastatin-tetranor into hepatic vein (3HPVSTETtev)
   3'-S-hydroxy-pravastatin-tetranor [cytosol] → 3'-S-hydroxy-pravastatin-tetranor [extracellular]

120. 3HPVSTETCOAitm (reversible) (3HPVSTETCOAitm_REV)
   3'-S-hydroxy-pravastatin-tetranor-CoA [cytosol] → 3'-S-hydroxy-pravastatin-tetranor-CoA [mitochondria]

121. 3HPVSTETCOAitx (reversible) (3HPVSTETCOAitx_REV)
   3'-S-hydroxy-pravastatin-tetranor-CoA [cytosol] → 3'-S-hydroxy-pravastatin-tetranor-CoA [peroxisome]

122. 3HPVSTETCOAitx
   3'-S-hydroxy-pravastatin-tetranor-CoA [peroxisome] → 3'-S-hydroxy-pravastatin-tetranor-CoA [cytosol]

123. beta oxidation of 3-S-hydroxy-pravastatin-CoA to tatranor-CoA derivative in hepatocytes, mitochondria (No2) (3HPVSTETCOAhcmNo2)
   2.3837e-06 prot_P40939 [extracellular] + pmet_3HPVSTETCOAhcm [mitochondria] → 2 acetyl-CoA [mitochondria] + 2 FADH2 [mitochondria] + 2 H+ [mitochondria] + 2 NADH [mitochondria] + O2 [mitochondria] + 3'-S-hydroxy-pravastatin-tetranor-CoA [mitochondria]
   Genes: HADHA

124. beta oxidation of 3-S-hydroxy-pravastatin-CoA to tatranor-CoA derivative in hepatocytes, mitochondria (No3) (3HPVSTETCOAhcmNo3)
   1.8769e-05 prot_P55084 [extracellular] + pmet_3HPVSTETCOAhcm [mitochondria] → 2 acetyl-CoA [mitochondria] + 2 FADH2 [mitochondria] + 2 H+ [mitochondria] + 2 NADH [mitochondria] + O2 [mitochondria] + 3'-S-hydroxy-pravastatin-tetranor-CoA [mitochondria]
   Genes: HADHB

125. beta oxidation of 3-S-hydroxy-pravastatin-CoA to tetranor-CoA in hepatocytes, peroxisomes (arm) (arm_3HPVSTETCOAhcx)
   2 CoA + 2 H2O + 2 NAD+ + O2 + 3'-S-hydroxy-pravastatin-CoA → pmet_3HPVSTETCOAhcx  (peroxisome)
   Genes: ACAA1 or EHHADH or HSD17B4 or ACOX1

126. beta oxidation of 3-S-hydroxy-pravastatin-CoA to tetranor-CoA in hepatocytes, peroxisomes (No1) (3HPVSTETCOAhcxNo1)
   1.8769e-05 prot_P09110 [extracellular] + pmet_3HPVSTETCOAhcx [peroxisome] → 2 acetyl-CoA [peroxisome] + 2 H+ [peroxisome] + 2 H2O2 [peroxisome] + 2 NADH [peroxisome] + 3'-S-hydroxy-pravastatin-tetranor-CoA [peroxisome]
   Genes: ACAA1

127. beta oxidation of 3-S-hydroxy-pravastatin-CoA to tetranor-CoA in hepatocytes, peroxisomes (No2) (3HPVSTETCOAhcxNo2)
   3.0575e-07 prot_Q08426 [extracellular] + pmet_3HPVSTETCOAhcx [peroxisome] → 2 acetyl-CoA [peroxisome] + 2 H+ [peroxisome] + 2 H2O2 [peroxisome] + 2 NADH [peroxisome] + 3'-S-hydroxy-pravastatin-tetranor-CoA [peroxisome]
   Genes: EHHADH

128. beta oxidation of 3-S-hydroxy-pravastatin-CoA to tetranor-CoA in hepatocytes, peroxisomes (No3) (3HPVSTETCOAhcxNo3)
   1.4172e-06 prot_P51659 [extracellular] + pmet_3HPVSTETCOAhcx [peroxisome] → 2 acetyl-CoA [peroxisome] + 2 H+ [peroxisome] + 2 H2O2 [peroxisome] + 2 NADH [peroxisome] + 3'-S-hydroxy-pravastatin-tetranor-CoA [peroxisome]
   Genes: HSD17B4

129. beta oxidation of 3-S-hydroxy-pravastatin-CoA to tetranor-CoA in hepatocytes, peroxisomes (No4) (3HPVSTETCOAhcxNo4)
   12.8601 prot_Q15067 [extracellular] + pmet_3HPVSTETCOAhcx [peroxisome] → 2 acetyl-CoA [peroxisome] + 2 H+ [peroxisome] + 2 H2O2 [peroxisome] + 2 NADH [peroxisome] + 3'-S-hydroxy-pravastatin-tetranor-CoA [peroxisome]
   Genes: ACOX1

130. uptake of 3-hydroxy pravastatin by hepatocytes (reversible) (3HPVSthc_REV)
   HCO3- [extracellular] + 3'-S-hydroxy-pravastatin [cytosol] → HCO3- [cytosol] + 3'-S-hydroxy-pravastatin [extracellular]
   Genes: SLCO1B1 or SLCO2B1

131. uptake of 3-alpha-iso-pravastatin by hepatocytes (3ISPVSthc)
   HCO3- [cytosol] + 3-alpha-iso-pravastatin [extracellular] → HCO3- [extracellular] + 3-alpha-iso-pravastatin [cytosol]
   Genes: SLCO1B1 or SLCO2B1

132. efflux of 3-alpha-iso-pravastatin into bile (3ISPVSteb)
   ATP [cytosol] + H2O [cytosol] + 3-alpha-iso-pravastatin [cytosol] → ADP [cytosol] + H+ [cytosol] + Pi [cytosol] + 3-alpha-iso-pravastatin [extracellular]
   Genes: ABCC2 or ABCB11 or ABCG2

133. 3-alpha-iso-pravastatin exit into portal blood (reversible) (3ISPVStep_REV)
   3-alpha-iso-pravastatin [extracellular] → 3-alpha-iso-pravastatin [cytosol]

134. 3-alpha-iso-pravastatin exit into portal blood (3ISPVStep)
   3-alpha-iso-pravastatin [cytosol] → 3-alpha-iso-pravastatin [extracellular]

135. uptake of 3-alpha-iso-pravastatin by hepatocytes (reversible) (3ISPVSthc_REV)
   HCO3- [extracellular] + 3-alpha-iso-pravastatin [cytosol] → HCO3- [cytosol] + 3-alpha-iso-pravastatin [extracellular]
   Genes: SLCO1B1 or SLCO2B1

136. uptake of 4-hydroxy-atorvastatin-acid into hepatocytes (4HATVACIDthc)
   HCO3- [cytosol] + 4-hydroxy-atorvastatin-acid / para-hydroxy-atorvastatin acid [extracellular] → HCO3- [extracellular] + 4-hydroxy-atorvastatin-acid / para-hydroxy-atorvastatin acid [cytosol]
   Genes: SLCO1B1 or SLCO2B1

137. efflux of 4-hydroxy-atorvastatin-acid into portal blood (4HATVACIDtep)
   4-hydroxy-atorvastatin-acid / para-hydroxy-atorvastatin acid [cytosol] → 4-hydroxy-atorvastatin-acid / para-hydroxy-atorvastatin acid [extracellular]

138. efflux of 4-hydroxy-atorvastatin-acid into portal blood (reversible) (4HATVACIDtep_REV)
   4-hydroxy-atorvastatin-acid / para-hydroxy-atorvastatin acid [extracellular] → 4-hydroxy-atorvastatin-acid / para-hydroxy-atorvastatin acid [cytosol]

139. conversion of 4-hydroxy-atorvastatin-lactone to its acid form in hepatocytes (4HATVLAChc)
   ATP + 4-hydroxy-atorvastatin-acid / para-hydroxy-atorvastatin acid → AMP + PPi + 4-hydroxy-atorvastatin-lactone / para-hydroxy-atorvastatin lactone  (cytosol)

140. efflux of 4-hydroxy-atorvastatin-lactone into portal blood (4HATVLACtep)
   4-hydroxy-atorvastatin-lactone / para-hydroxy-atorvastatin lactone [cytosol] → 4-hydroxy-atorvastatin-lactone / para-hydroxy-atorvastatin lactone [extracellular]

141. uptake of 4-hydroxy-atorvastatin-lactone into hepatocytes (4HATVLACthc)
   HCO3- [cytosol] + 4-hydroxy-atorvastatin-lactone / para-hydroxy-atorvastatin lactone [extracellular] → HCO3- [extracellular] + 4-hydroxy-atorvastatin-lactone / para-hydroxy-atorvastatin lactone [cytosol]
   Genes: SLCO1B1 or SLCO2B1

142. uptake of 4-hydroxy-atorvastatin-lactone into hepatocytes (reversible) (4HATVLACthc_REV)
   HCO3- [extracellular] + 4-hydroxy-atorvastatin-lactone / para-hydroxy-atorvastatin lactone [cytosol] → HCO3- [cytosol] + 4-hydroxy-atorvastatin-lactone / para-hydroxy-atorvastatin lactone [extracellular]
   Genes: SLCO1B1 or SLCO2B1

143. efflux of 4-hydroxy-atorvastatin-lactone into portal blood (reversible) (4HATVLACtep_REV)
   4-hydroxy-atorvastatin-lactone / para-hydroxy-atorvastatin lactone [extracellular] → 4-hydroxy-atorvastatin-lactone / para-hydroxy-atorvastatin lactone [cytosol]

144. 4HATVLACitr (reversible) (4HATVLACitr_REV)
   4-hydroxy-atorvastatin-lactone / para-hydroxy-atorvastatin lactone [cytosol] → 4-hydroxy-atorvastatin-lactone / para-hydroxy-atorvastatin lactone [endoplasmic reticulum]

145. 4HATVLACitr
   4-hydroxy-atorvastatin-lactone / para-hydroxy-atorvastatin lactone [endoplasmic reticulum] → 4-hydroxy-atorvastatin-lactone / para-hydroxy-atorvastatin lactone [cytosol]

146. conversion of 4-hydroxy-atorvastatin-lactone to its acid form in hepatocytes (No1) (4HATVACIDhcNo1)
   H2O [cytosol] + 4-hydroxy-atorvastatin-lactone / para-hydroxy-atorvastatin lactone [cytosol] + 2.2011e-08 prot_Q15166 [extracellular] → H+ [cytosol] + 4-hydroxy-atorvastatin-acid / para-hydroxy-atorvastatin acid [cytosol]
   Genes: PON3

147. uptake of 4-hydroxy-atorvastatin-acid into hepatocytes (reversible) (4HATVACIDthc_REV)
   HCO3- [extracellular] + 4-hydroxy-atorvastatin-acid / para-hydroxy-atorvastatin acid [cytosol] → HCO3- [cytosol] + 4-hydroxy-atorvastatin-acid / para-hydroxy-atorvastatin acid [extracellular]
   Genes: SLCO1B1 or SLCO2B1

148. uptake of 6-epi-pravastatin by hepatocytes (6EPVSthc)
   HCO3- [cytosol] + 6-epipravastatin [extracellular] → HCO3- [extracellular] + 6-epipravastatin [cytosol]
   Genes: SLCO1B1 or SLCO2B1

149. efflux of 6-epipravastatin into bile (6EPSteb)
   ATP [cytosol] + H2O [cytosol] + 6-epipravastatin [cytosol] → ADP [cytosol] + H+ [cytosol] + Pi [cytosol] + 6-epipravastatin [extracellular]
   Genes: ABCC2 or ABCB11 or ABCG2

150. 6-epi-pravastatin exit into portal blood (reversible) (6EPVStep_REV)
   6-epipravastatin [extracellular] → 6-epipravastatin [cytosol]

151. 6-epi-pravastatin exit into portal blood (6EPVStep)
   6-epipravastatin [cytosol] → 6-epipravastatin [extracellular]

152. uptake of 6-epi-pravastatin by hepatocytes (reversible) (6EPVSthc_REV)
   HCO3- [extracellular] + 6-epipravastatin [cytosol] → HCO3- [cytosol] + 6-epipravastatin [extracellular]
   Genes: SLCO1B1 or SLCO2B1

153. uptake of atorvastatin by enterocytes (ATVACIDOATPtu)
   HCO3- [cytosol] + atorvastatin-acid [extracellular] → HCO3- [extracellular] + atorvastatin-acid [cytosol]
   Genes: SLCO2B1

154. lactonization of atorvastatin in hepatocytes (ATVLAChc)
   ATP + atorvastatin-acid → AMP + PPi + atorvastatin-lactone  (cytosol)

155. ATVLACitr
   atorvastatin-lactone [cytosol] → atorvastatin-lactone [endoplasmic reticulum]

156. ATVLACitr (reversible) (ATVLACitr_REV)
   atorvastatin-lactone [endoplasmic reticulum] → atorvastatin-lactone [cytosol]

157. uptake of atorvastatin-lactone into hepatocytes (reversible) (ATVLACThc_REV)
   HCO3- [extracellular] + atorvastatin-lactone [cytosol] → HCO3- [cytosol] + atorvastatin-lactone [extracellular]
   Genes: SLCO1B1 or SLCO2B1

158. uptake of atorvastatin-lactone into hepatocytes (ATVLACThc)
   HCO3- [cytosol] + atorvastatin-lactone [extracellular] → HCO3- [extracellular] + atorvastatin-lactone [cytosol]
   Genes: SLCO1B1 or SLCO2B1

159. passive diffusion of atorvastatin lactone into hepatocytes (reversible) (ATVLACtdhc_REV)
   atorvastatin-lactone [cytosol] → atorvastatin-lactone [extracellular]

160. passive diffusion of atorvastatin lactone into hepatocytes (ATVLACtdhc)
   atorvastatin-lactone [extracellular] → atorvastatin-lactone [cytosol]

161. conversion of lactone to acid form of atorvastatin in hepatocytes (No1) (ATVACIDhcNo1)
   H2O [cytosol] + atorvastatin-lactone [cytosol] + 2.2011e-08 prot_Q15166 [extracellular] → H+ [cytosol] + atorvastatin-acid [cytosol]
   Genes: PON3

162. ATVACIDitr
   atorvastatin-acid [cytosol] → atorvastatin-acid [endoplasmic reticulum]

163. ATVACIDitr (reversible) (ATVACIDitr_REV)
   atorvastatin-acid [endoplasmic reticulum] → atorvastatin-acid [cytosol]

164. uptake of atorvastatin by enterocytes by MCT1 (reversible) (ATVACIDMCTtu_REV)
   H+ [cytosol] + atorvastatin-acid [cytosol] → H+ [extracellular] + atorvastatin-acid [extracellular]
   Genes: SLC16A1

165. uptake of atorvastatin by enterocytes by MCT1 (ATVACIDMCTtu)
   H+ [extracellular] + atorvastatin-acid [extracellular] → H+ [cytosol] + atorvastatin-acid [cytosol]
   Genes: SLC16A1

166. uptake of atorvastatin by enterocytes (reversible) (ATVACIDOATPtu_REV)
   HCO3- [extracellular] + atorvastatin-acid [cytosol] → HCO3- [cytosol] + atorvastatin-acid [extracellular]
   Genes: SLCO2B1

167. passive diffusion of atorvastatin into enterocytes (ATVACIDtdu)
   atorvastatin-acid [extracellular] → atorvastatin-acid [cytosol]

168. passive diffusion of atorvastatin into enterocytes (reversible) (ATVACIDtdu_REV)
   atorvastatin-acid [cytosol] → atorvastatin-acid [extracellular]

169. efflux of atorvastatin acid by P-gp from the enterocytes into lumen (No1) (ATVACIDtuNo1)
   ATP [cytosol] + H2O [cytosol] + atorvastatin-acid [cytosol] + 9.4162e-05 prot_P08183 [extracellular] → ADP [cytosol] + H+ [cytosol] + Pi [cytosol] + atorvastatin-acid [extracellular]
   Genes: ABCB1

170. cerivastatin uptake by hepatocytes (CRVSthc)
   HCO3- [cytosol] + cerivastatin [extracellular] → HCO3- [extracellular] + cerivastatin [cytosol]
   Genes: SLCO1B1

171. CRVSitr
   cerivastatin [cytosol] → cerivastatin [endoplasmic reticulum]

172. CRVSitr (reversible) (CRVSitr_REV)
   cerivastatin [endoplasmic reticulum] → cerivastatin [cytosol]

173. cerivastatin uptake by enterocytes (reversible) (CRVStu_REV)
   cerivastatin [cytosol] → cerivastatin [extracellular]

174. cerivastatin uptake by hepatocytes by active transport (CRVSATPthc)
   ATP [cytosol] + H2O [cytosol] + cerivastatin [extracellular] → ADP [cytosol] + H+ [cytosol] + Pi [cytosol] + cerivastatin [cytosol]

175. cerivastatin uptake by hepatocytes (reversible) (CRVSthc_REV)
   HCO3- [extracellular] + cerivastatin [cytosol] → HCO3- [cytosol] + cerivastatin [extracellular]
   Genes: SLCO1B1

176. cerivastatin uptake by enterocytes (CRVStu)
   cerivastatin [extracellular] → cerivastatin [cytosol]

177. efflux of cerivastatin by P-gp or BCRP from the enterocytes into lumen (arm) (arm_CRVSATPtu)
   ATP + H2O + cerivastatin → pmet_CRVSATPtu  (cytosol)
   Genes: ABCB1 or ABCG2

178. efflux of cerivastatin by P-gp or BCRP from the enterocytes into lumen (No1) (CRVSATPtuNo1)
   9.4162e-05 prot_P08183 [extracellular] + pmet_CRVSATPtu [cytosol] → ADP [cytosol] + H+ [cytosol] + Pi [cytosol] + cerivastatin [extracellular]
   Genes: ABCB1